Model Exported from COBRA Toolbox (emilpaulitz/PCM): MetaCyc:methylerythritol phosphate pathway II
Organism: an organism or community that the file does not name
15 reactions and 9 genes.

1. CDP-ME_kinase (CDPMEK_h), EC 2.7.1.148
   Adenosine 5-triphosphate + 4-Cytidine_5-diphospho-2-C-methyl-D-erythritol + 0.487221 prot_G00642 => Adenosine 5-diphosphate + H+, proton + 2-Phospho-4-cytidine_5-diphospho-2-C-methyl-D-erythritol  (chloroplast)
   Genes: ATTanz_1_2G26550
   Rhea 18437, 18438; KEGG R05634; MetaNetX MNXR153163

2. 1-deoxy-D-xylulose-5-phosphate_isomeroreductase (reversible) (DXPRI_h_REV), EC 1.1.1.267
   Nicotinamide adenine dinucleotide phosphate - reduced + H+, proton + 1-Deoxy-D-xylulose_5-phosphate + 2.7315 prot_G01432 => Nicotinamide adenine dinucleotide phosphate + 2-C-Methyl-D-erythritol_4-phosphate  (chloroplast)
   Genes: ATTanz_1_5G62260
   Rhea 13717, 13718; KEGG R05688; MetaNetX MNXR153413

3. 1-deoxy-D-xylulose-5-phosphate_isomeroreductase (DXPRI_h), EC 1.1.1.267
   Nicotinamide adenine dinucleotide phosphate + 2-C-Methyl-D-erythritol_4-phosphate + 2.7315 prot_G01432 => Nicotinamide adenine dinucleotide phosphate - reduced + H+, proton + 1-Deoxy-D-xylulose_5-phosphate  (chloroplast)
   Genes: ATTanz_1_5G62260
   Rhea 13717, 13718; KEGG R05688; MetaNetX MNXR153413

4. 1-deoxy-D-xylulose-5-phosphate_synthase (DXS_h_EXP_1), EC 2.2.1.7
   Pyruvate + H+, proton + Glyceraldehyde 3-phosphate + 31.6279 prot_G00704 => 1-Deoxy-D-xylulose_5-phosphate + CO2, carbon dioxide  (chloroplast)
   Genes: ATTanz_1_3G30720
   Rhea 12605, 12606; KEGG R05636; MetaNetX MNXR153417

5. 1-deoxy-D-xylulose-5-phosphate_synthase (DXS_h_EXP_2), EC 2.2.1.7
   Pyruvate + H+, proton + Glyceraldehyde 3-phosphate + 33.4444 prot_G01137 => 1-Deoxy-D-xylulose_5-phosphate + CO2, carbon dioxide  (chloroplast)
   Genes: ATTanz_1_4G22940
   Rhea 12605, 12606; KEGG R05636; MetaNetX MNXR153417

6. (E)-4-hydroxy-3-methylbut-2-enyl-diphosphate synthase (HMEPS_h), EC 1.17.7.1
   H+, proton + 2 Reduced ferredoxin + 2-C-Methyl-D-erythritol 2 4-cyclodiphosphate + 0.447034 prot_standard => H2O, water + 2 Oxidized ferredoxin + [PR0101] 1-Hydroxy-2-methyl-2-butenyl_4-diphosphate  (chloroplast)
   KEGG R08689; MetaNetX MNXR196167

7. isopentenyl-diphosphate:ferredoxin oxidoreductase (R05884), EC 1.17.7.4
   2 H+, proton + 2 Reduced ferredoxin + [PR0101] 1-Hydroxy-2-methyl-2-butenyl_4-diphosphate + 3.3277 prot_G01032 => H2O, water + [PR0101] Isopentenyl_diphosphate + 2 Oxidized ferredoxin  (chloroplast)
   Genes: ATTanz_1_4G41530
   KEGG R05884; MetaNetX MNXR109914

8. isopentenyl-diphosphate Delta3-Delta2-isomerase (R01123_EXP_1), EC 5.3.3.2
   [PR0101] Isopentenyl_diphosphate + 0.000255203 prot_G00738 => Dimethylallyl_diphosphate  (chloroplast)
   Genes: ATTanz_1_3G11860
   Rhea 23284, 23285; KEGG R01123; MetaNetX MNXR100796

9. isopentenyl-diphosphate Delta3-Delta2-isomerase (reversible) (R01123_REV_EXP_1), EC 5.3.3.2
   Dimethylallyl_diphosphate + 0.000255203 prot_G00738 => [PR0101] Isopentenyl_diphosphate  (chloroplast)
   Genes: ATTanz_1_3G11860
   Rhea 23284, 23285; KEGG R01123; MetaNetX MNXR100796

10. isopentenyl-diphosphate Delta3-Delta2-isomerase (R01123_EXP_2), EC 5.3.3.2
   [PR0101] Isopentenyl_diphosphate + 0.000259457 prot_G01487 => Dimethylallyl_diphosphate  (chloroplast)
   Genes: ATTanz_1_5G24050
   Rhea 23284, 23285; KEGG R01123; MetaNetX MNXR100796

11. isopentenyl-diphosphate Delta3-Delta2-isomerase (reversible) (R01123_REV_EXP_2), EC 5.3.3.2
   Dimethylallyl_diphosphate + 0.000259457 prot_G01487 => [PR0101] Isopentenyl_diphosphate  (chloroplast)
   Genes: ATTanz_1_5G24050
   Rhea 23284, 23285; KEGG R01123; MetaNetX MNXR100796

12. dimethylallyl diphosphate:ferredoxin oxidoreductase (R08210), EC 1.17.7.4
   2 H+, proton + 2 Reduced ferredoxin + [PR0101] 1-Hydroxy-2-methyl-2-butenyl_4-diphosphate + 3.3277 prot_G01032 => H2O, water + 2 Oxidized ferredoxin + Dimethylallyl_diphosphate  (chloroplast)
   Genes: ATTanz_1_4G41530
   KEGG R08210; MetaNetX MNXR111778

13. 2-C-methyl-D-erythritol 4-phosphate cytidylyltransferase (MEPCT_h), EC 2.7.7.60
   H+, proton + 2-C-Methyl-D-erythritol_4-phosphate + Cytidine triphosphate + 0.302105 prot_G00533 => Diphosphate, Pyrophosphate + 4-Cytidine_5-diphospho-2-C-methyl-D-erythritol  (chloroplast)
   Genes: ATTanz_1_2G11700
   Rhea 13429, 13430; KEGG R05633; MetaNetX MNXR153215

14. 2-C-methyl-D-erythritol_4-phosphate_cytidylyltransferase (reversible) (MEPCT_h_REV), EC 2.7.7.60
   Diphosphate, Pyrophosphate + 4-Cytidine_5-diphospho-2-C-methyl-D-erythritol + 0.302105 prot_G00533 => H+, proton + 2-C-Methyl-D-erythritol_4-phosphate + Cytidine triphosphate  (chloroplast)
   Genes: ATTanz_1_2G11700
   Rhea 13429, 13430; KEGG R05633; MetaNetX MNXR153215

15. 2-Phospho-4-(cytidine 5'-diphospho)-2-C-methyl-D-erythritol CMP-lyase (cyclizing) (R05637), EC 4.6.1.12
   2-Phospho-4-cytidine_5-diphospho-2-C-methyl-D-erythritol + 2.29444 prot_G00040 => 2-C-Methyl-D-erythritol 2 4-cyclodiphosphate + Cytidine 5-monophosphate  (chloroplast)
   Genes: ATTanz_1_1G56230
   Rhea 23864, 23865; KEGG R05637; MetaNetX MNXR188381

Genes: ATTanz_1_2G26550, ATTanz_1_5G62260, ATTanz_1_3G30720, ATTanz_1_4G22940, ATTanz_1_2G11700, ATTanz_1_3G11860, ATTanz_1_5G24050, ATTanz_1_1G56230, ATTanz_1_4G41530